Pathway: Benzoate degradation - Sphingopyxis sp. YF1
KEGG pathway spyf00362
Organism: Sphingopyxis sp. YF1 (Prokaryotes > Bacteria > Alphaproteobacteria > Sphingopyxis)
Derived from the reference map by orthology, which does not show that the pathway is active here.
Class: Metabolism > Xenobiotics biodegradation and metabolism

Reactions
  2-Hydroxycyclohexane-1-carbonyl-CoA => 2-Oxocyclohexane-1-carbonyl-CoA. 2-Hydroxycyclohexane-1-carbonyl-CoA + NAD+ <=> 2-Oxocyclohexane-1-carbonyl-CoA + NADH + H+ (R05582, EC 1.1.1.-). Catalysed by 2-hydroxycyclohexanecarboxyl-CoA dehydrogenase: EAO27_14055.
  Cyclohexane-1-carboxylate => trans-4-Hydroxycyclohexanecarboxylate. Cyclohexane-1-carboxylate + 2 Reduced ferredoxin + Oxygen + 2 H+ <=> trans-4-Hydroxycyclohexanecarboxylate + 2 Oxidized ferredoxin + H2O (R13327, EC 1.14.15.40). Catalysed by 3-phenylpropionate/trans-cinnamate dioxygenase ferredoxin reductase component: EAO27_03395; ferredoxin, 2Fe-2S: EAO27_10235.
  2-Hydroxy-2,4-pentadienoate => 4-Hydroxy-2-oxopentanoate. 2-Hydroxy-2,4-pentadienoate + H2O <=> 4-Hydroxy-2-oxopentanoate (R02601, EC 4.2.1.80). Catalysed by 2-keto-4-pentenoate hydratase: EAO27_20000.
  2-Hydroxymuconate <=> gamma-Oxalocrotonate (R03966, EC 5.3.2.6). Catalysed by 4-oxalocrotonate tautomerase: EAO27_00615, EAO27_18370.
  3-Oxoadipyl-CoA => Succinyl-CoA + Acetyl-CoA. Succinyl-CoA + Acetyl-CoA <=> CoA + 3-Oxoadipyl-CoA (R00829, EC 2.3.1.16). Catalysed by acetyl-CoA acyltransferase: EAO27_01785, EAO27_16330.
  2-Carboxy-2,5-dihydro-5-oxofuran-2-acetate <=> 2-Oxo-2,3-dihydrofuran-5-acetate. 2-Carboxy-2,5-dihydro-5-oxofuran-2-acetate <=> 2-Oxo-2,3-dihydrofuran-5-acetate + CO2 (R03470, EC 4.1.1.44). Catalysed by 4-carboxymuconolactone decarboxylase: EAO27_01780, EAO27_10035.
  4-Hydroxybenzoyl-CoA => 4-Hydroxybenzoate. 4-Hydroxybenzoyl-CoA + H2O <=> 4-Hydroxybenzoate + CoA (R01301, EC 3.1.2.23). Catalysed by 4-hydroxybenzoyl-CoA thioesterase: EAO27_13885.
  3-Hydroxypimeloyl-CoA => 3-Oxopimeloyl-CoA. 3-Hydroxypimeloyl-CoA + NAD+ <=> 3-Oxopimeloyl-CoA + NADH + H+ (R05305, EC 1.1.1.35). Catalysed by 3-hydroxyacyl-CoA dehydrogenase: EAO27_18945.
  3-Oxopimeloyl-CoA => Glutaryl-CoA. 3-Oxopimeloyl-CoA + CoA <=> Glutaryl-CoA + Acetyl-CoA (R05586, EC 2.3.1.16). Catalysed by acetyl-CoA acyltransferase: EAO27_01785, EAO27_16330.
  Glutaryl-CoA => Crotonoyl-CoA. Glutaryl-CoA + Electron-transferring flavoprotein <=> Crotonoyl-CoA + Reduced electron-transferring flavoprotein + CO2 (R02488, EC 1.3.8.6). Catalysed by glutaryl-CoA dehydrogenase: EAO27_13895, EAO27_18130.
  Crotonoyl-CoA => (S)-3-Hydroxybutanoyl-CoA. (S)-3-Hydroxybutanoyl-CoA <=> Crotonoyl-CoA + H2O (R03026, EC 4.2.1.17). Catalysed by enoyl-CoA hydratase: EAO27_18930.
  (S)-3-Hydroxybutanoyl-CoA => Acetoacetyl-CoA. (S)-3-Hydroxybutanoyl-CoA + NADP+ <=> Acetoacetyl-CoA + NADPH + H+ (R01976, EC 1.1.1.157). Catalysed by 3-hydroxybutyryl-CoA dehydrogenase: EAO27_19065.
  Acetoacetyl-CoA => Acetyl-CoA. 2 Acetyl-CoA <=> CoA + Acetoacetyl-CoA (R00238, EC 2.3.1.16, 2.3.1.9). Catalysed by acetyl-CoA C-acetyltransferase: EAO27_02890, EAO27_02900, EAO27_04595, EAO27_04600, EAO27_05890, EAO27_09585, EAO27_14675; acetyl-CoA acyltransferase: EAO27_01785, EAO27_16330.
